A KEGG organism pathway
Organism: Dyella thiooxydans (Prokaryotes > Bacteria > other Gammaproteobacteria > Dyella) (part 2 of 3)
The steps and any description are KEGG's general ones. This genome's genes are matched to them by orthology.

## Reaction sequence 15 (genes listed for only part of it)
(6) 2-C-Methyl-D-erythritol 2,4-cyclodiphosphate <=> 1-Hydroxy-2-methyl-2-butenyl 4-diphosphate. 2-C-Methyl-D-erythritol 2,4-cyclodiphosphate + 2 Reduced ferredoxin <=> 1-Hydroxy-2-methyl-2-butenyl 4-diphosphate + H2O + 2 Oxidized ferredoxin (R08689, EC 1.17.7.1). Catalysed by (E)-4-hydroxy-3-methylbut-2-enyl-diphosphate synthase: ATSB10_08710. Alternatively: 1-Hydroxy-2-methyl-2-butenyl 4-diphosphate + H2O + Oxidized flavodoxin <=> 2-C-Methyl-D-erythritol 2,4-cyclodiphosphate + Reduced flavodoxin (R10859, EC 1.17.7.3). Catalysed by (E)-4-hydroxy-3-methylbut-2-enyl-diphosphate synthase: ATSB10_08710.
(7) 1-Hydroxy-2-methyl-2-butenyl 4-diphosphate <=> Isopentenyl diphosphate. 1-Hydroxy-2-methyl-2-butenyl 4-diphosphate + 2 Reduced ferredoxin + 2 H+ <=> Isopentenyl diphosphate + 2 Oxidized ferredoxin + H2O (R05884, EC 1.17.7.4). Catalysed by 4-hydroxy-3-methylbut-2-en-1-yl diphosphate reductase: ATSB10_12050.
(8) Isopentenyl diphosphate <=> Dimethylallyl diphosphate. Reaction R01123. No gene is listed for this step.

## Reaction sequence 16 (genes listed for only part of it)
(1) L-Aspartate <=> 4-Phospho-L-aspartate. Reaction R00480 (ATSB10_38160), as in step 1 of reaction sequence 9.
(2) 4-Phospho-L-aspartate <=> L-Aspartate 4-semialdehyde. Reaction R02291 (ATSB10_03330), as in step 2 of reaction sequence 9.
(3) L-Aspartate 4-semialdehyde <=> (2S,4S)-4-Hydroxy-2,3,4,5-tetrahydrodipicolinate. L-Aspartate 4-semialdehyde + Pyruvate <=> (2S,4S)-4-Hydroxy-2,3,4,5-tetrahydrodipicolinate + H2O (R10147, EC 4.3.3.7). Catalysed by 4-hydroxy-tetrahydrodipicolinate synthase: ATSB10_12430.
(4) (2S,4S)-4-Hydroxy-2,3,4,5-tetrahydrodipicolinate <=> 2,3,4,5-Tetrahydrodipicolinate. 2,3,4,5-Tetrahydrodipicolinate + NAD+ + H2O <=> (2S,4S)-4-Hydroxy-2,3,4,5-tetrahydrodipicolinate + NADH + H+ (R04198, EC 1.17.1.8). Catalysed by 4-hydroxy-tetrahydrodipicolinate reductase: ATSB10_11320. Alternatively: 2,3,4,5-Tetrahydrodipicolinate + NADP+ + H2O <=> (2S,4S)-4-Hydroxy-2,3,4,5-tetrahydrodipicolinate + NADPH + H+ (R04199, EC 1.17.1.8). Catalysed by 4-hydroxy-tetrahydrodipicolinate reductase: ATSB10_11320.
(5) 2,3,4,5-Tetrahydrodipicolinate <=> LL-2,6-Diaminoheptanedioate. Reaction R07613. No gene is listed for this step.
(6) LL-2,6-Diaminoheptanedioate <=> meso-2,6-Diaminoheptanedioate (R02735, EC 5.1.1.7). Catalysed by diaminopimelate epimerase: ATSB10_29150.
(7) meso-2,6-Diaminoheptanedioate <=> L-Lysine. meso-2,6-Diaminoheptanedioate <=> L-Lysine + CO2 (R00451, EC 4.1.1.20). Catalysed by bifunctional diaminopimelate decarboxylase / aspartate kinase: ATSB10_38160.

## Reaction sequence 17 (genes listed for only part of it)
(1) Ammonia <=> L-Glutamine. ATP + L-Glutamate + Ammonia <=> ADP + Orthophosphate + L-Glutamine (R00253, EC 6.3.1.2). Catalysed by glutamine synthetase: ATSB10_29990.
(2) L-Glutamine <=> Carbamoyl phosphate. 2 ATP + L-Glutamine + HCO3- + H2O <=> 2 ADP + Orthophosphate + L-Glutamate + Carbamoyl phosphate (R00575, EC 6.3.5.5). Catalysed by carbamoyl-phosphate synthase large subunit: ATSB10_11290; carbamoyl-phosphate synthase small subunit: ATSB10_11300.
(3) Carbamoyl phosphate <=> L-Citrulline. Reaction R01398. No gene is listed for this step.
(4) L-Citrulline <=> N-(L-Arginino)succinate. ATP + L-Citrulline + L-Aspartate <=> AMP + Diphosphate + N-(L-Arginino)succinate (R01954, EC 6.3.4.5). Catalysed by argininosuccinate synthase: ATSB10_16360.
(5) N-(L-Arginino)succinate <=> L-Arginine. N-(L-Arginino)succinate <=> Fumarate + L-Arginine (R01086, EC 4.3.2.1). Catalysed by argininosuccinate lyase: ATSB10_16300.
(6) L-Arginine <=> CO2 + Ammonia. Reaction R13308. No gene is listed for this step.

## Reaction sequence 18 (genes listed for only part of it)
(1) Dimethylallyl diphosphate + Isopentenyl diphosphate <=> Geranyl diphosphate. Dimethylallyl diphosphate + Isopentenyl diphosphate <=> Diphosphate + Geranyl diphosphate (R01658, EC 2.5.1.1). Catalysed by farnesyl diphosphate synthase: ATSB10_18880.
(2) Geranyl diphosphate + Isopentenyl diphosphate <=> trans,trans-Farnesyl diphosphate. Geranyl diphosphate + Isopentenyl diphosphate <=> Diphosphate + trans,trans-Farnesyl diphosphate (R02003, EC 2.5.1.10). Catalysed by farnesyl diphosphate synthase: ATSB10_18880.
(3) trans,trans-Farnesyl diphosphate + Isopentenyl diphosphate <=> Geranylgeranyl diphosphate. Reaction R02061. No gene is listed for this step.

## Further reactions
3-Oxo-OPC8-CoA <=> OPC6-CoA. OPC6-CoA + Acetyl-CoA <=> CoA + 3-Oxo-OPC8-CoA (R07891, EC 2.3.1.16). Catalysed by acetyl-CoA acyltransferase: ATSB10_10920.
3-Oxo-OPC6-CoA <=> OPC4-CoA. OPC4-CoA + Acetyl-CoA <=> CoA + 3-Oxo-OPC6-CoA (R07895, EC 2.3.1.16). Catalysed by acetyl-CoA acyltransferase: ATSB10_10920.
3-Oxo-OPC4-CoA <=> (+)-7-Isojasmonic acid CoA. (+)-7-Isojasmonic acid CoA + Acetyl-CoA <=> CoA + 3-Oxo-OPC4-CoA (R07899, EC 2.3.1.16). Catalysed by acetyl-CoA acyltransferase: ATSB10_10920.
Geranylgeranyl diphosphate <=> Prephytoene diphosphate. 2 Geranylgeranyl diphosphate <=> Diphosphate + Prephytoene diphosphate (R02065, EC 2.5.1.32). Catalysed by 15-cis-phytoene synthase: ATSB10_16510.
Prephytoene diphosphate <=> 15-cis-Phytoene. Prephytoene diphosphate <=> Diphosphate + 15-cis-Phytoene (R04218, EC 2.5.1.32). Catalysed by 15-cis-phytoene synthase: ATSB10_16510.
Acetyl-CoA <=> Acetoacetyl-CoA. 2 Acetyl-CoA <=> CoA + Acetoacetyl-CoA (R00238, EC 2.3.1.16, 2.3.1.9). Catalysed by acetyl-CoA C-acetyltransferase: ATSB10_15420, ATSB10_30490; acetyl-CoA acyltransferase: ATSB10_10920.
1,4-Dihydroxy-2-naphthoyl-CoA <=> 1,4-Dihydroxy-2-naphthoate. 1,4-Dihydroxy-2-naphthoyl-CoA + H2O <=> 1,4-Dihydroxy-2-naphthoate + CoA (R07262, EC 3.1.2.28). Catalysed by 1,4-dihydroxy-2-naphthoyl-CoA hydrolase: ATSB10_33540.
Hydrogen peroxide <=> Oxygen. 2 Hydrogen peroxide <=> Oxygen + 2 H2O (R00009, EC 1.11.1.6). Catalysed by catalase: ATSB10_00410.
Glycine <=> L-Serine. 5,10-Methylenetetrahydrofolate + Glycine + H2O <=> Tetrahydrofolate + L-Serine (R00945, EC 2.1.2.1). Catalysed by glycine hydroxymethyltransferase: ATSB10_21950.
Hydroxypyruvate <=> D-Glycerate. D-Glycerate + NAD+ <=> Hydroxypyruvate + NADH + H+ (R01388, EC 1.1.1.81). Catalysed by glyoxylate/hydroxypyruvate/2-ketogluconate reductase: ATSB10_03320.
Hydroxypyruvate <=> D-Glycerate. D-Glycerate + NADP+ <=> Hydroxypyruvate + NADPH + H+ (R01392, EC 1.1.1.79, 1.1.1.81). Catalysed by glyoxylate/hydroxypyruvate/2-ketogluconate reductase: ATSB10_03320.
D-Glycerate <=> 3-Phospho-D-glycerate. ATP + D-Glycerate <=> ADP + 3-Phospho-D-glycerate (R01514, EC 2.7.1.31). Catalysed by D-glycerate 3-kinase: ATSB10_37200.
Glycine <=> Ammonia. Glycine + Tetrahydrofolate + NAD+ <=> 5,10-Methylenetetrahydrofolate + Ammonia + CO2 + NADH + H+ (R01221, EC 1.4.1.27). Catalysed by glycine cleavage system P protein (glycine dehydrogenase): ATSB10_02890; dihydrolipoyl dehydrogenase: ATSB10_06070, ATSB10_24740; glycine cleavage system T protein (aminomethyltransferase): ATSB10_36380; glycine cleavage system H protein: ATSB10_36390.
Demethylmenaquinol <=> Menaquinol. Demethylmenaquinol + S-Adenosyl-L-methionine <=> Menaquinol + S-Adenosyl-L-homocysteine (R09736, EC 2.1.1.163). Catalysed by demethylmenaquinone methyltransferase / 2-methoxy-6-polyprenyl-1,4-benzoquinol methylase: ATSB10_26390.
D-Fructose 6-phosphate <=> D-Mannose 6-phosphate. D-Mannose 6-phosphate <=> D-Fructose 6-phosphate (R00772, EC 5.3.1.8). Catalysed by mannose-1-phosphate guanylyltransferase / mannose-6-phosphate isomerase: ATSB10_36250.
D-Mannose 6-phosphate <=> D-Mannose 1-phosphate (R01818, EC 5.4.2.8). Catalysed by phosphomannomutase / phosphoglucomutase: ATSB10_30710, ATSB10_36130.
D-Mannose 1-phosphate <=> GDP-mannose. GTP + D-Mannose 1-phosphate <=> Diphosphate + GDP-mannose (R00885, EC 2.7.7.13). Catalysed by mannose-1-phosphate guanylyltransferase / mannose-6-phosphate isomerase: ATSB10_36250.
Anthraniloyl-CoA <=> 2-Methylquinolin-4-ol. Anthraniloyl-CoA + 2 Malonyl-CoA <=> 2-Methylquinolin-4-ol + 3 CO2 + 3 CoA (R12049, EC 2.3.1.-). Catalysed by acyl carrier protein: ATSB10_05630, ATSB10_15210, ATSB10_15290, ATSB10_17550, ATSB10_27110.
Indoleglycerol phosphate <=> Indole. Indoleglycerol phosphate <=> Indole + D-Glyceraldehyde 3-phosphate (R02340, EC 4.2.1.20). Catalysed by tryptophan synthase alpha chain: ATSB10_03410; tryptophan synthase beta chain: ATSB10_03400.
L-Methionine <=> S-Adenosyl-L-methionine. Orthophosphate + Diphosphate + S-Adenosyl-L-methionine <=> ATP + L-Methionine + H2O (R00177, EC 2.5.1.6). Catalysed by S-adenosylmethionine synthetase: ATSB10_23110.
L-Tryptophan <=> 7-Chloro-L-tryptophan. L-Tryptophan + FADH2 + Cl- + Oxygen + H+ <=> 7-Chloro-L-tryptophan + FAD + 2 H2O (R09570, EC 1.14.19.9). Catalysed by tryptophan 7-halogenase: ATSB10_00600, ATSB10_27850, ATSB10_28850, ATSB10_34900, ATSB10_36600.
dTDP-3,4-dioxo-2,6-dideoxy-D-glucose <=> dTDP-3-amino-2,3,6-trideoxy-4-keto-D-glucose. dTDP-3,4-dioxo-2,6-dideoxy-D-glucose + L-Glutamate <=> dTDP-3-amino-2,3,6-trideoxy-4-keto-D-glucose + 2-Oxoglutarate (R06631, EC 2.6.1.-). Catalysed by dTDP-3-amino-2,3,6-trideoxy-4-keto-D-glucose/dTDP-3-amino-3,4,6-trideoxy-alpha-D-glucose/dTDP-2,6-dideoxy-D-kanosamine transaminase: ATSB10_36020.
dTDP-3-oxo-4,6-dideoxy-D-glucose <=> dTDP-3-amino-3,4,6-trideoxy-D-glucose. dTDP-3-oxo-4,6-dideoxy-D-glucose + L-Glutamate <=> dTDP-3-amino-3,4,6-trideoxy-D-glucose + 2-Oxoglutarate (R06426, EC 2.6.1.106). Catalysed by dTDP-3-amino-2,3,6-trideoxy-4-keto-D-glucose/dTDP-3-amino-3,4,6-trideoxy-alpha-D-glucose/dTDP-2,6-dideoxy-D-kanosamine transaminase: ATSB10_36020.
dTDP-3-oxo-2,6-dideoxy-D-glucose <=> dTDP-2,6-dideoxy-D-kanosamine (R08928). Catalysed by dTDP-3-amino-2,3,6-trideoxy-4-keto-D-glucose/dTDP-3-amino-3,4,6-trideoxy-alpha-D-glucose/dTDP-2,6-dideoxy-D-kanosamine transaminase: ATSB10_36020.
Prephenate <=> L-Arogenate. Oxaloacetate + L-Arogenate <=> L-Aspartate + Prephenate (R01731, EC 2.6.1.57). Catalysed by aromatic-amino-acid transaminase: ATSB10_26560.
L-Arogenate <=> L-Phenylalanine. L-Arogenate <=> L-Phenylalanine + H2O + CO2 (R00691, EC 4.2.1.51). Catalysed by chorismate mutase / prephenate dehydratase: ATSB10_06620.
O-Acetyl-L-serine + Hydrogen sulfide <=> L-Cysteine. O-Acetyl-L-serine + Hydrogen sulfide <=> L-Cysteine + Acetate (R00897, EC 2.5.1.47). Catalysed by cysteine synthase: ATSB10_06170.
L-Glutamate + L-Cysteine => gamma-L-Glutamyl-L-cysteine. ATP + L-Glutamate + L-Cysteine <=> ADP + Orthophosphate + gamma-L-Glutamyl-L-cysteine (R00894, EC 6.3.2.2). Catalysed by glutamate---cysteine ligase: ATSB10_25330.
L-Histidine => Hercynine. L-Histidine + 3 S-Adenosyl-L-methionine + H+ <=> Hercynine + 3 S-Adenosyl-L-homocysteine (R01169, EC 2.1.1.44). Catalysed by L-histidine Nalpha-methyltransferase: ATSB10_01290.
trans,trans-Farnesyl diphosphate <=> di-trans,poly-cis-Undecaprenyl diphosphate. trans,trans-Farnesyl diphosphate + 8 Isopentenyl diphosphate <=> di-trans,poly-cis-Undecaprenyl diphosphate + 8 Diphosphate (R06447, EC 2.5.1.31). Catalysed by undecaprenyl diphosphate synthase: ATSB10_18710.
trans,trans-Farnesyl diphosphate <=> all-trans-Octaprenyl diphosphate. trans,trans-Farnesyl diphosphate + 5 Isopentenyl diphosphate <=> all-trans-Octaprenyl diphosphate + 5 Diphosphate (R09248, EC 2.5.1.90). Catalysed by octaprenyl-diphosphate synthase: ATSB10_22690.
Acyl-carrier protein + Malonyl-CoA <=> Malonyl-[acyl-carrier protein]. Malonyl-CoA + Acyl-carrier protein <=> CoA + Malonyl-[acyl-carrier protein] (R01626, EC 2.3.1.39). Catalysed by [acyl-carrier-protein] S-malonyltransferase: ATSB10_05610.
Acetyl-CoA <=> Malonyl-CoA. ATP + Acetyl-CoA + HCO3- <=> ADP + Orthophosphate + Malonyl-CoA (R00742, EC 6.4.1.2). Catalysed by acetyl-CoA carboxylase, biotin carboxylase subunit: ATSB10_33760; acetyl-CoA carboxylase carboxyl transferase subunit alpha: ATSB10_18840; acetyl-CoA carboxylase carboxyl transferase subunit beta: ATSB10_03420; acetyl-CoA carboxylase biotin carboxyl carrier protein: ATSB10_33770.
Acetate <=> Acetyl-CoA. ATP + Acetate + CoA <=> AMP + Diphosphate + Acetyl-CoA (R00235, EC 6.2.1.1). Catalysed by acetyl-CoA synthetase: ATSB10_29430.
Propanoyl-CoA + Acetyl-CoA <=> 2-Methylacetoacetyl-CoA. Propanoyl-CoA + Acetyl-CoA <=> CoA + 2-Methylacetoacetyl-CoA (R00927, EC 2.3.1.16). Catalysed by acetyl-CoA acyltransferase: ATSB10_10920.
cis-beta-D-Glucosyl-2-hydroxycinnamate <=> cis-2-Hydroxycinnamate. cis-beta-D-Glucosyl-2-hydroxycinnamate + H2O <=> cis-2-Hydroxycinnamate + D-Glucose (R04998, EC 3.2.1.21). Catalysed by beta-glucosidase: ATSB10_09950, ATSB10_14000, ATSB10_14740, ATSB10_27870, ATSB10_28150; beta-glucosidase: ATSB10_26060.
Acetaldehyde <=> Acetate. Acetaldehyde + NADP+ + H2O <=> Acetate + NADPH + H+ (R00711, EC 1.2.1.-). Catalysed by aldehyde dehydrogenase: ATSB10_32230.
Malonyl-CoA <=> Dodecanoyl-[acyl-carrier protein]. Malonyl-CoA + Acetyl-CoA <=> Dodecanoyl-[acyl-carrier protein] (R11671). Catalysed by 3-oxoacyl-[acyl-carrier protein] reductase: ATSB10_04400, ATSB10_05620, ATSB10_15370, ATSB10_16760, ATSB10_30670; enoyl-[acyl-carrier protein] reductase I: ATSB10_09510; [acyl-carrier-protein] S-malonyltransferase: ATSB10_05610.
L-Aspartate <=> Oxaloacetate. L-Aspartate + 2-Oxoglutarate <=> Oxaloacetate + L-Glutamate (R00355, EC 2.6.1.1). Catalysed by aspartate aminotransferase: ATSB10_02080.
Pyruvate <=> Phosphoenolpyruvate. ATP + Pyruvate + H2O <=> AMP + Phosphoenolpyruvate + Orthophosphate (R00199, EC 2.7.9.2). Catalysed by pyruvate, water dikinase: ATSB10_08200.
Pyruvate <=> Phosphoenolpyruvate. ATP + Pyruvate <=> ADP + Phosphoenolpyruvate (R00200, EC 2.7.1.40). Catalysed by pyruvate kinase: ATSB10_35820.
Pyruvate <=> Acetyl-CoA. Pyruvate + CoA + NAD+ <=> Acetyl-CoA + CO2 + NADH + H+ (R00209, EC 1.2.1.104). Catalysed by pyruvate dehydrogenase E1 component: ATSB10_24970; dihydrolipoyl dehydrogenase: ATSB10_06070, ATSB10_24740; pyruvate dehydrogenase E2 component (dihydrolipoyllysine-residue acetyltransferase): ATSB10_24760.
Oxaloacetate <=> Phosphoenolpyruvate. GTP + Oxaloacetate <=> GDP + Phosphoenolpyruvate + CO2 (R00431, EC 4.1.1.32). Catalysed by phosphoenolpyruvate carboxykinase (GTP): ATSB10_36540.
Oxaloacetate <=> Phosphoenolpyruvate. ITP + Oxaloacetate <=> IDP + Phosphoenolpyruvate + CO2 (R00726, EC 4.1.1.32). Catalysed by phosphoenolpyruvate carboxykinase (GTP): ATSB10_36540.
Sinapyl alcohol <=> Syringyl lignin (R03919, EC 1.11.1.21). Catalysed by catalase-peroxidase: ATSB10_12680.
L-Tyrosine <=> 3-(4-Hydroxyphenyl)pyruvate. L-Tyrosine + 2-Oxoglutarate <=> 3-(4-Hydroxyphenyl)pyruvate + L-Glutamate (R00734, EC 2.6.1.1, 2.6.1.57, 2.6.1.9). Catalysed by aspartate aminotransferase: ATSB10_02080; histidinol-phosphate aminotransferase: ATSB10_07680; aromatic-amino-acid transaminase: ATSB10_26560.
Coniferyl alcohol <=> Guaiacyl lignin (R02596, EC 1.11.1.21). Catalysed by catalase-peroxidase: ATSB10_12680.
4-Coumaryl alcohol <=> p-Hydroxyphenyl lignin (R04007, EC 1.11.1.21). Catalysed by catalase-peroxidase: ATSB10_12680.
Dimethylallyl diphosphate <=> tRNA containing 6-isopentenyladenosine. Dimethylallyl diphosphate + tRNA adenine <=> Diphosphate + tRNA containing 6-isopentenyladenosine (R01122, EC 2.5.1.75). Catalysed by tRNA dimethylallyltransferase: ATSB10_02450.
Dimethylallyl diphosphate <=> 1-Hydroxy-2-methyl-2-butenyl 4-diphosphate. Dimethylallyl diphosphate + 2 Oxidized ferredoxin + H2O <=> 1-Hydroxy-2-methyl-2-butenyl 4-diphosphate + 2 Reduced ferredoxin + 2 H+ (R08210, EC 1.17.7.4). Catalysed by 4-hydroxy-3-methylbut-2-en-1-yl diphosphate reductase: ATSB10_12050.
Menaquinone <=> Menaquinol. Menaquinone + H+ + NADH <=> Menaquinol + NAD+ (R02964, EC 1.6.5.2). Catalysed by NAD(P)H dehydrogenase (quinone): ATSB10_19650.
Phylloquinol <=> Phylloquinone. Phylloquinone + NADH + H+ <=> Phylloquinol + NAD+ (R03816, EC 1.6.5.2). Catalysed by NAD(P)H dehydrogenase (quinone): ATSB10_19650.
L-Valine <=> 3-Methyl-2-oxobutanoic acid. L-Valine + Pyruvate <=> 3-Methyl-2-oxobutanoic acid + L-Alanine (R01215, EC 2.6.1.66). Catalysed by alanine-synthesizing transaminase: ATSB10_25020.
L-Valine <=> 3-Methyl-2-oxobutanoic acid. L-Valine + H2O + NAD+ <=> 3-Methyl-2-oxobutanoic acid + Ammonia + NADH + H+ (R01434, EC 1.4.1.9). Catalysed by leucine dehydrogenase: ATSB10_15200.
L-Isoleucine <=> (S)-3-Methyl-2-oxopentanoic acid. L-Isoleucine + NAD+ + H2O <=> (S)-3-Methyl-2-oxopentanoic acid + Ammonia + NADH + H+ (R02196, EC 1.4.1.9). Catalysed by leucine dehydrogenase: ATSB10_15200.
2-Oxoglutarate <=> Succinyl-CoA. 2-Oxoglutarate + CoA + NAD+ <=> Succinyl-CoA + CO2 + NADH + H+ (R08549, EC 1.2.1.105). Catalysed by 2-oxoglutarate dehydrogenase E1 component: ATSB10_06090; dihydrolipoyl dehydrogenase: ATSB10_06070, ATSB10_24740; 2-oxoglutarate dehydrogenase E2 component (dihydrolipoamide succinyltransferase): ATSB10_06080.
L-Glutamate <=> 2-Oxoglutarate. 2 L-Glutamate + NADP+ <=> L-Glutamine + 2-Oxoglutarate + NADPH + H+ (R00114, EC 1.4.1.13). Catalysed by glutamate synthase (NADPH) large chain: ATSB10_33210; glutamate synthase (NADPH) small chain: ATSB10_33220.
L-Glutamate <=> L-Glutamyl 5-phosphate. ATP + L-Glutamate <=> ADP + L-Glutamyl 5-phosphate (R00239, EC 2.7.2.11). Catalysed by glutamate 5-kinase: ATSB10_16270, ATSB10_16280.
L-Glutamate <=> N-Acetyl-L-glutamate. Acetyl-CoA + L-Glutamate <=> CoA + N-Acetyl-L-glutamate (R00259, EC 2.3.1.1). Catalysed by bifunctional N-acetylglutamate synthase/kinase: ATSB10_16330.
N-Acetyl-L-glutamate <=> N-Acetyl-L-glutamate 5-phosphate. ATP + N-Acetyl-L-glutamate <=> ADP + N-Acetyl-L-glutamate 5-phosphate (R02649, EC 2.7.2.8). Catalysed by bifunctional N-acetylglutamate synthase/kinase: ATSB10_16330.
Uroporphyrinogen I <=> Coproporphyrinogen I. Uroporphyrinogen I <=> Coproporphyrinogen I + 4 CO2 (R04972, EC 4.1.1.37). Catalysed by uroporphyrinogen decarboxylase: ATSB10_37650.
Heme <=> Heme O. Heme + H2O + trans,trans-Farnesyl diphosphate <=> Heme O + Diphosphate (R07411, EC 2.5.1.141). Catalysed by heme o synthase: ATSB10_25770.
Heme O <=> Heme A. Heme O + H2O + 2 Acceptor <=> Heme A + 2 Reduced acceptor (R07412, EC 1.17.99.9). Catalysed by heme a synthase: ATSB10_25780.
3-Phospho-D-glycerate <=> 3-Phospho-D-glyceroyl phosphate. ATP + 3-Phospho-D-glycerate <=> ADP + 3-Phospho-D-glyceroyl phosphate (R01512, EC 2.7.2.3). Catalysed by phosphoglycerate kinase: ATSB10_36040.
3-Phospho-D-glycerate <=> 3-Phosphonooxypyruvate. 3-Phospho-D-glycerate + NAD+ <=> 3-Phosphonooxypyruvate + NADH + H+ (R01513, EC 1.1.1.95). Catalysed by D-3-phosphoglycerate dehydrogenase / 2-oxoglutarate reductase: ATSB10_20390.
L-Serine <=> Pyruvate. L-Serine <=> Pyruvate + Ammonia (R00220, EC 4.3.1.17, 4.3.1.19). Catalysed by L-serine dehydratase: ATSB10_36780; threonine dehydratase: ATSB10_30970, ATSB10_31150.
O-Phospho-L-serine <=> 3-Phosphonooxypyruvate. O-Phospho-L-serine + 2-Oxoglutarate <=> 3-Phosphonooxypyruvate + L-Glutamate (R04173, EC 2.6.1.52). Catalysed by phosphoserine aminotransferase: ATSB10_06610.
L-Serine <=> L-Cysteine. L-Serine + Hydrogen sulfide <=> L-Cysteine + H2O (R00891, EC 4.2.1.22). Catalysed by cystathionine beta-synthase: ATSB10_36100.
L-Serine <=> L-Cystathionine. L-Serine + L-Homocysteine <=> L-Cystathionine + H2O (R01290, EC 4.2.1.22). Catalysed by cystathionine beta-synthase: ATSB10_36100.
L-Cystathionine <=> L-Cysteine. L-Cystathionine + H2O <=> L-Cysteine + Ammonia + 2-Oxobutanoate (R01001, EC 4.4.1.1). Catalysed by cystathionine gamma-lyase: ATSB10_36180.
L-Homocysteine <=> L-Methionine. 5-Methyltetrahydrofolate + L-Homocysteine <=> Tetrahydrofolate + L-Methionine (R00946, EC 2.1.1.13). Catalysed by 5-methyltetrahydrofolate--homocysteine methyltransferase: ATSB10_11580, ATSB10_11590.
2-(2'-Methylthio)ethylmalic acid <=> 3-(2'-Methylthio)ethylmalic acid (R08620, EC 4.2.1.170). Catalysed by 3-isopropylmalate/(R)-2-methylmalate dehydratase large subunit: ATSB10_31220.
2-Oxo-5-methylthiopentanoic acid <=> Homomethionine. 2-Oxo-5-methylthiopentanoic acid + L-Amino acid <=> Homomethionine + 2-Oxo acid (R08622, EC 2.6.1.-). Catalysed by branched-chain amino acid aminotransferase: ATSB10_23460, ATSB10_31230.
2-Phospho-D-glycerate <=> Phosphoenolpyruvate. 2-Phospho-D-glycerate <=> Phosphoenolpyruvate + H2O (R00658, EC 4.2.1.11). Catalysed by enolase 1/2/3: ATSB10_07920.
2-Phospho-D-glycerate <=> 3-Phospho-D-glycerate (R01518, EC 5.4.2.11). Catalysed by 2,3-bisphosphoglycerate-dependent phosphoglycerate mutase: ATSB10_26990.
Ammonia <=> L-Glutamine. L-Glutamine + H2O <=> L-Glutamate + Ammonia (R00256, EC 3.5.1.2, 6.3.5.5). Catalysed by glutaminase: ATSB10_37060; carbamoyl-phosphate synthase large subunit: ATSB10_11290; carbamoyl-phosphate synthase small subunit: ATSB10_11300.
L-Proline <=> (S)-1-Pyrroline-5-carboxylate. L-Proline + NAD+ <=> (S)-1-Pyrroline-5-carboxylate + NADH + H+ (R01248, EC 1.5.1.2). Catalysed by pyrroline-5-carboxylate reductase: ATSB10_21790.
L-Proline <=> (S)-1-Pyrroline-5-carboxylate. L-Proline + NADP+ <=> (S)-1-Pyrroline-5-carboxylate + NADPH + H+ (R01251, EC 1.5.1.2). Catalysed by pyrroline-5-carboxylate reductase: ATSB10_21790.
L-Proline <=> (S)-1-Pyrroline-5-carboxylate. L-Proline + Quinone <=> (S)-1-Pyrroline-5-carboxylate + Hydroquinone (R01253, EC 1.5.5.2). Catalysed by RHH-type transcriptional regulator, proline utilization regulon repressor / proline dehydrogenase / delta 1-pyrroline-5-carboxylate dehydrogenase: ATSB10_25870.
ATP + Glycerol <=> ADP + sn-Glycerol 3-phosphate (R00847, EC 2.7.1.30). Catalysed by glycerol kinase: ATSB10_37930.
Phosphatidate <=> CDP-diacylglycerol. CDP-diacylglycerol + H2O <=> CMP + Phosphatidate (R01797, EC 3.6.1.26). Catalysed by CDP-diacylglycerol pyrophosphatase: ATSB10_01550.
CDP-diacylglycerol <=> Phosphatidylserine. CDP-diacylglycerol + L-Serine <=> CMP + Phosphatidylserine (R01800, EC 2.7.8.8). Catalysed by CDP-diacylglycerol---serine O-phosphatidyltransferase: ATSB10_26630; CDP-diacylglycerol---serine O-phosphatidyltransferase: ATSB10_37550.
Phosphatidylserine <=> Phosphatidylethanolamine. Phosphatidylserine <=> Phosphatidylethanolamine + CO2 (R02055, EC 4.1.1.65). Catalysed by phosphatidylserine decarboxylase: ATSB10_03290.
Phosphatidate <=> CDP-diacylglycerol. CTP + Phosphatidate <=> Diphosphate + CDP-diacylglycerol (R01799, EC 2.7.7.41). Catalysed by phosphatidate cytidylyltransferase: ATSB10_18720.
Phosphatidylcholine <=> 1,2-Diacyl-sn-glycerol. Phosphatidylcholine + H2O <=> 1,2-Diacyl-sn-glycerol + Choline phosphate (R01312, EC 3.1.4.3). Catalysed by phospholipase C: ATSB10_34810.
1,2-Diacyl-sn-glycerol <=> Phosphatidate. ATP + 1,2-Diacyl-sn-glycerol <=> ADP + Phosphatidate (R02240, EC 2.7.1.107). Catalysed by diacylglycerol kinase (ATP): ATSB10_21370.
Phosphatidylcholine <=> (9Z,12Z,15Z)-Octadecatrienoic acid. Phosphatidylcholine + H2O <=> 1-Acyl-sn-glycero-3-phosphocholine + (9Z,12Z,15Z)-Octadecatrienoic acid (R07859, EC 3.1.1.4). Catalysed by phospholipase A1/A2: ATSB10_13040.
Phosphatidylcholine <=> (9Z,12Z,15Z)-Octadecatrienoic acid. Phosphatidylcholine + H2O <=> 2-Acyl-sn-glycero-3-phosphocholine + (9Z,12Z,15Z)-Octadecatrienoic acid (R07860, EC 3.1.1.32). Catalysed by phospholipase A1/A2: ATSB10_13040.
Phosphatidylethanolamine <=> 1,2-Diacyl-sn-glycerol. Phosphatidylethanolamine + H2O <=> 1,2-Diacyl-sn-glycerol + Ethanolamine phosphate (R02052, EC 3.1.4.3). Catalysed by phospholipase C: ATSB10_34810.
ADP <=> ATP. ATP + NDP <=> ADP + Nucleoside triphosphate (R00331, EC 2.7.4.6). Catalysed by nucleoside-diphosphate kinase: ATSB10_10890.
L-Glutamate 5-semialdehyde <=> L-Glutamyl 5-phosphate. L-Glutamate 5-semialdehyde + Orthophosphate + NADP+ <=> L-Glutamyl 5-phosphate + NADPH + H+ (R03313, EC 1.2.1.41). Catalysed by glutamate-5-semialdehyde dehydrogenase: ATSB10_16260.
N-Acetyl-L-glutamate 5-semialdehyde <=> N-Acetyl-L-glutamate 5-phosphate. N-Acetyl-L-glutamate 5-semialdehyde + Orthophosphate + NADP+ <=> N-Acetyl-L-glutamate 5-phosphate + NADPH + H+ (R03443, EC 1.2.1.38). Catalysed by N-acetyl-gamma-glutamyl-phosphate reductase: ATSB10_16320.
S-Adenosylmethioninamine + Putrescine <=> Spermidine. S-Adenosylmethioninamine + Putrescine <=> 5'-Methylthioadenosine + Spermidine (R01920, EC 2.5.1.16). Catalysed by spermidine synthase: ATSB10_30570.
sn-Glycerol 3-phosphate <=> Glycerone phosphate. sn-Glycerol 3-phosphate + NAD+ <=> Glycerone phosphate + NADH + H+ (R00842, EC 1.1.1.94). Catalysed by glycerol-3-phosphate dehydrogenase (NAD(P)+): ATSB10_26110.
sn-Glycerol 3-phosphate <=> Glycerone phosphate. sn-Glycerol 3-phosphate + NADP+ <=> Glycerone phosphate + NADPH + H+ (R00844, EC 1.1.1.94). Catalysed by glycerol-3-phosphate dehydrogenase (NAD(P)+): ATSB10_26110.

Name of this pathway: Biosynthesis of secondary metabolites - Dyella thiooxydans
KEGG pathway dtx01110
